AGORA 1.03 Eubacterium rectale M104/1: Purine catabolism
Organism: Eubacterium rectale M104/1
12 reactions and 7 genes.

- 5-amino-1-(5-phospho-D-ribosyl)imidazole-4-carboxylate + H+ => 5-amino-1-(5-phospho-D-ribosyl)imidazole + CO2 in the cytosol. 5aizc decarboxylase, encoded by 657317.3.peg.1390.
- Adenosine + H2O + H+ => Inosine + Ammonium in the cytosol. Adenosine Deaminase (EC 3.5.4.4), encoded by 657317.3.peg.1134.
- Inosine + phosphate <=> Hypoxanthine + alpha-D-Ribose 1-phosphate in the cytosol. Purine-Nucleoside Phosphorylase (Inosine) (EC 2.4.2.1, 2.4.2.15), encoded by 657317.3.peg.1136.
- Deoxyinosine + phosphate <=> 2-Deoxy-D-ribose 1-phosphate + Hypoxanthine in the cytosol. Purine-Nucleoside Phosphorylase (Deoxyinosine) (EC 2.4.2.1, 2.4.2.4), encoded by 657317.3.peg.1136.
- 2-deoxyadenosine + phosphate <=> 2-Deoxy-D-ribose 1-phosphate + Adenine in the cytosol. Purine-Nucleoside Phosphorylase (Deoxyadenosine) (EC 2.4.2.1), encoded by 657317.3.peg.1136.
- Deoxyguanosine + phosphate <=> 2-Deoxy-D-ribose 1-phosphate + Guanine in the cytosol. Purine-Nucleoside Phosphorylase (Deoxyguanosine) (EC 2.4.2.1, 2.4.2.4), encoded by 657317.3.peg.1136.
- Guanosine + phosphate <=> Guanine + alpha-D-Ribose 1-phosphate in the cytosol. Purine-Nucleoside Phosphorylase (Guanosine) (EC 2.4.2.1, 2.4.2.15), encoded by 657317.3.peg.1136.
- 5-Hydroxy-2-oxo-4-ureido-2,5-dihydro-1H-imidazole-5-carboxylate + H+ => (R)-Allantoin + CO2 in the cytosol. R06605 (unclear reaction, KEGG), no gene assigned.
- 5-Hydroxy-2-oxo-4-ureido-2,5-dihydro-1H-imidazole-5-carboxylate + H+ => Allantoin + CO2 in the cytosol. 2-oxo-4-hydroxy-4-carboxy-5-ureidoimidazoline decarboxylase, no gene assigned.
- 5-Hydroxyisourate + H2O <=> Allantoin + CO2 in the cytosol. RE3352C, no gene assigned.
- Diphosphate + Xanthosine 5-phosphate <=> 5-Phospho-alpha-D-ribose 1-diphosphate + Xanthine in the cytosol. Xanthine phosphoribosyltransferase, reversible, encoded by 657317.3.peg.3137 or 657317.3.peg.50.
- H2O + NAD+ + Xanthine => H+ + NADH + Urate in the cytosol. Xanthine:NAD+ Oxidoreductase, encoded by 657317.3.peg.1985 and 657317.3.peg.1986.

Genes: 657317.3.peg.1390, 657317.3.peg.1134, 657317.3.peg.1136, 657317.3.peg.3137, 657317.3.peg.50, 657317.3.peg.1985, 657317.3.peg.1986